thiazole biosynthesis II (aerobic bacteria) in an organism or community that the file does not name
Subsystem of genome6 (anttonalberdi/metadeep), a genome-scale metabolic model of an organism or community that the file does not name. It holds 3 reactions and 2 genes.
The model file names no subsystems; reactions are grouped by the subsystem or pathway that their identifiers have in BiGG, VMH, KEGG or MetaCyc, so a group may be only a fragment of its pathway.

reaction | equation | compartment | EC | gene rule | PMID
sulfur carrier protein ThiS adenylyltransferase | a [ThiS sulfur-carrier protein] + ATP + H+ <=> a carboxy-adenylated-[ThiS sulfur-carrier protein] + diphosphate | cytosol | - | NODE_83_length_98646_cov_32.917913_50 | -
RXN-12621 | an [L-cysteine desulfurase]-S-sulfanyl-L-cysteine + a carboxy-adenylated-[ThiS sulfur-carrier protein] + a reduced two electron carrier <=> a thiocarboxylated-[ThiS sulfur-carrier protein] + an [L-cysteine desulfurase]-L-cysteine + AMP + an oxidized electron carrier + 2 H+ | cytosol | - | - | -
1-deoxy-D-xylulose 5-phosphate:thiol sulfurtransferase | 1-deoxy-D-xylulose 5-phosphate + 2-iminoacetate + a thiocarboxylated-[ThiS sulfur-carrier protein] <=> 2-[(2R,5Z)-2-carboxy-4-methylthiazol-5(2H)-ylidene]ethyl phosphate + 2 H2O + a [ThiS sulfur-carrier protein] | cytosol | - | NODE_83_length_98646_cov_32.917913_49 | -

Genes: NODE_83_length_98646_cov_32.917913_50, NODE_83_length_98646_cov_32.917913_49